Amino Acid Metabolism in an organism or community that the file does not name
Subsystem of 262_or_mb1_mdr_rdr_dp_mb2_lib_bz_fix (JorgeAEP/JorgeEspejel_MasterThesis), a genome-scale metabolic model of an organism or community that the file does not name. It holds 29 reactions and 5 genes.
The model file names no subsystems; reactions are grouped by the subsystem or pathway that their identifiers have in BiGG, VMH, KEGG or MetaCyc, so a group may be only a fragment of its pathway.

1. 2-Acetolactate methylmutase
   (S)-2-Acetolactate → 2-Oxo-3-hydroxyisovalerate  (cytosol)
   Genes: HEJEAJ_00198

2. (R)-2,3-Dihydroxy-3-methylbutanoate:NADP+ oxidoreductase
   (R)-2,3-Dihydroxy-3-methylbutanoate + Nicotinamide adenine dinucleotide phosphate ⇌ 2-Oxo-3-hydroxyisovalerate + H+ + Nicotinamide adenine dinucleotide phosphate - reduced  (cytosol)
   Genes: HEJEAJ_00198

3. O3-Acetyl-L-serine acetate-lyase (adding hydrogen sulfide)
   O-Acetyl-L-serine + Reduced thioredoxin + Thiosulfate → Acetate + L-Cysteine + Sulfite + Oxidized thioredoxin + H+  (cytosol)
   Genes: HEJEAJ_02636

4. Gly-Cys aminopeptidase
   H2O + Gly-Cys ⇌ L-Cysteine + Glycine  (cytosol)
   Genes: HEJEAJ_02697

5. Aminopeptidase
   Gly asn L + H2O ⇌ L-Asparagine + Glycine  (cytosol)
   Genes: HEJEAJ_02697

6. Aminopeptidase
   Gly asp L + H2O ⇌ L-Aspartate + Glycine  (cytosol)
   Genes: HEJEAJ_02697

7. Aminopeptidase
   Ala L asp L + H2O ⇌ L-Alanine + L-Aspartate  (cytosol)
   Genes: HEJEAJ_02697

8. L-alanine dehydrogenase, EC 1.4.1.1
   L-Alanine + H2O + Nicotinamide adenine dinucleotide → H+ + Nicotinamide adenine dinucleotide - reduced + Ammonium + Pyruvate  (cytosol)
   Genes: HEJEAJ_00901

9. Aminopeptidase
   Ala-Gln + H2O ⇌ L-Alanine + L-Glutamine  (cytosol)
   Genes: HEJEAJ_02697

10. Aminopeptidase
   H+ + H2O + Met L ala L C8H16N2O3S ⇌ L-Alanine + L-Methionine  (cytosol)
   Genes: HEJEAJ_02697

11. Aminopeptidase
   Ala-L-Thr-L + H2O ⇌ L-Alanine + L-Threonine  (cytosol)
   Genes: HEJEAJ_02697

12. Aminopeptidase
   L-alanylglycine + H2O ⇌ L-Alanine + Glycine  (cytosol)
   Genes: HEJEAJ_02697

13. Aminopeptidase
   Ala L glu L + H2O ⇌ L-Alanine + L-Glutamate  (cytosol)
   Genes: HEJEAJ_02697

14. Aminopeptidase
   Ala-Leu + H2O ⇌ L-Alanine + L-Leucine  (cytosol)
   Genes: HEJEAJ_02697

15. Aminopeptidase
   Ala-His + H2O ⇌ L-Alanine + L-Histidine  (cytosol)
   Genes: HEJEAJ_02697

16. Gly-Leu aminopeptidase
   H2O + Gly-Leu ⇌ Glycine + L-Leucine  (cytosol)
   Genes: HEJEAJ_02697

17. Aminopeptidase
   Gly-Gln + H2O ⇌ L-Glutamine + Glycine  (cytosol)
   Genes: HEJEAJ_02697

18. Aminopeptidase
   Gly glu L + H2O ⇌ L-Glutamate + Glycine  (cytosol)
   Genes: HEJEAJ_02697

19. Ornithine transacetylase, EC 2.3.1.35
   N2-Acetyl-L-ornithine + L-Glutamate ⇌ N-Acetyl-L-glutamate + Ornithine  (cytosol)

20. Aminopeptidase
   Gly-Met + H2O ⇌ Glycine + L-Methionine  (cytosol)
   Genes: HEJEAJ_02697

21. Gly-Phe aminopeptidase
   H2O + Gly-Phe ⇌ Glycine + L-Phenylalanine  (cytosol)
   Genes: HEJEAJ_02697

22. Gly-Try aminopeptidase
   H2O + Gly-Tyr ⇌ Glycine + L-Tyrosine  (cytosol)
   Genes: HEJEAJ_02697

23. Phospho-threonine phosphatase
   H2O + L-Threonine O-3-phosphate ⇌ Phosphate + L-Threonine  (cytosol)

24. Aminopeptidase
   H2O + Gly pro L C7H12N2O3 → Glycine + H+ + L-Proline  (cytosol)
   Genes: HEJEAJ_02697

25. Aminopeptidase
   H2O + Lysine-glutamine-glycine tripeptide → L-Glutamate + Glycine + L-Lysine  (cytosol)
   Genes: HEJEAJ_02697

26. Aminopeptidase
   Glycine-glycine-glutamine tripeptide + H2O → L-Glutamine + 2 Glycine  (cytosol)
   Genes: HEJEAJ_02697

27. Aminopeptidase
   H2O + Serine-glutamine-glycine tripeptide → L-Glutamate + Glycine + L-Serine  (cytosol)
   Genes: HEJEAJ_02697

28. 5-methyltetrahydropteroyltriglutamate methyltransferase
   S-Adenosyl-L-homocysteine + H+ + 5 Methyltetrahydropteroyltri L glutamate C25H36N8O12 ⇌ S-Adenosyl-L-methionine + Tetrahydropteroyltri L glutamate C24H34N8O12  (cytosol)

29. PUTA3, EC 1.2.1.88, 1.5.1.12
   L-Glutamate 5-semialdehyde + H2O + Nicotinamide adenine dinucleotide → L-Glutamate + 2 H+ + Nicotinamide adenine dinucleotide - reduced  (cytosol)
   Genes: HEJEAJ_03519

Genes: HEJEAJ_00198, HEJEAJ_02636, HEJEAJ_00901, HEJEAJ_02697, HEJEAJ_03519